D-Alanine metabolism in Escherichia fergusonii (strain ATCC 35469 / DSM 13698 / CDC 0568-73)
Subsystem of Path2Models BMID000000141361, a genome-scale metabolic model of Escherichia fergusonii (strain ATCC 35469 / DSM 13698 / CDC 0568-73). It holds 2 reactions and 10 genes.
The model assigns no subsystems; reactions are grouped by the KEGG pathway of their KEGG reaction, so a group may be only a fragment of its pathway. Arrows are two-way because the pipeline did not curate directions.

1. D-alanine:D-alanine ligase (ADP-forming) (MNXR614_i), EC 6.3.2.4
   H(+) + D-alanyl-D-alanine + ADP + phosphate <-> 2 D-alanine zwitterion + ATP  (intracellular)
   Genes: EFER_0114 or EFER_2642 or MetaCyc_GJJM_114_MONOMER or MetaCyc_GJJM_2645_MONOMER

2. alanine racemase (MNXR626_i), EC 5.1.1.1
   D-alanine zwitterion <-> L-alanine zwitterion  (intracellular)
   Genes: EFER_1765 or EFER_3824 or EFER_4143 or MetaCyc_GJJM_1759_MONOMER or MetaCyc_GJJM_3822_MONOMER or MetaCyc_GJJM_4133_MONOMER